# Pyrimidine metabolism - Thauera humireducens SgZ-1
KEGG pathway thu00240
Organism: Thauera humireducens SgZ-1 (Prokaryotes > Bacteria > Betaproteobacteria > Thauera)
Derived from the reference map by orthology, which does not show that the pathway is active here.
Class: Metabolism > Nucleotide metabolism

[Pyrimidine deoxyribonucleotide biosynthesis, UDP => dTTP (module M00938, complete in this genome)]
1. UDP => dUDP. dUDP + Thioredoxin disulfide + H2O <=> Thioredoxin + UDP (R02018, EC 1.17.4.1). Catalysed by ribonucleoside-diphosphate reductase alpha chain: AC731_000450, AC731_009725; ribonucleoside-diphosphate reductase beta chain: AC731_009730.
2. dUDP <=> dUTP. ATP + dUDP <=> ADP + dUTP (R02331, EC 2.7.4.6). Catalysed by nucleoside-diphosphate kinase: AC731_018805.
3. dUTP => dUMP. dUTP + H2O <=> dUMP + Diphosphate (R02100, EC 3.6.1.23). Catalysed by dUTP diphosphatase: AC731_000080.
4. dUMP => dTMP. dUMP + 5,10-Methylenetetrahydrofolate <=> Dihydrofolate + dTMP (R02101, EC 2.1.1.45). Catalysed by thymidylate synthase: AC731_010530.
5. dTMP => dTDP. ATP + dTMP <=> ADP + dTDP (R02094, EC 2.7.4.9). Catalysed by dTMP kinase: AC731_003810, AC731_005470.
6. dTDP <=> dTTP. ATP + dTDP <=> ADP + dTTP (R02093, EC 2.7.4.6). Catalysed by nucleoside-diphosphate kinase: AC731_018805.

[Pyrimidine ribonucleotide biosynthesis, UMP => UDP/UTP,CDP/CTP (module M00052, complete in this genome)]
1. UMP <=> UDP. ATP + UMP <=> ADP + UDP (R00158, EC 2.7.4.22). Catalysed by uridylate kinase: AC731_005095.
2. UDP <=> UTP. ATP + UDP <=> ADP + UTP (R00156, EC 2.7.4.6). Catalysed by nucleoside-diphosphate kinase: AC731_018805.
3. UTP => CTP. ATP + UTP + Ammonia <=> ADP + Orthophosphate + CTP (R00571, EC 6.3.4.2). Catalysed by CTP synthase: pyrG (AC731_007520). Alternatively: ATP + UTP + L-Glutamine + H2O <=> ADP + Orthophosphate + CTP + L-Glutamate (R00573, EC 6.3.4.2). Catalysed by CTP synthase: pyrG.
4. CTP <=> CDP. ATP + CDP <=> ADP + CTP (R00570, EC 2.7.4.6). Catalysed by nucleoside-diphosphate kinase: AC731_018805.

[Deoxyribonucleotide biosynthesis, ADP/GDP/CDP/UDP => dATP/dGTP/dCTP/dUTP (module M00053, complete in this genome)]
1. ADP => dADP. dADP + Thioredoxin disulfide + H2O <=> Thioredoxin + ADP (R02017, EC 1.17.4.1). Catalysed by ribonucleoside-diphosphate reductase alpha chain: AC731_000450, AC731_009725; ribonucleoside-diphosphate reductase beta chain: AC731_009730.
2. dADP => dATP. ATP + dADP <=> ADP + dATP (R01137, EC 2.7.4.6). Catalysed by nucleoside-diphosphate kinase: AC731_018805.
3. New starting compound: GDP => dGDP. dGDP + Thioredoxin disulfide + H2O <=> GDP + Thioredoxin (R02019, EC 1.17.4.1). Catalysed by ribonucleoside-diphosphate reductase alpha chain: AC731_000450, AC731_009725; ribonucleoside-diphosphate reductase beta chain: AC731_009730.
4. dGDP => dGTP. ATP + dGDP <=> ADP + dGTP (R01857, EC 2.7.4.6). Catalysed by nucleoside-diphosphate kinase: AC731_018805.
5. New starting compound: CDP => dCDP. dCDP + Thioredoxin disulfide + H2O <=> Thioredoxin + CDP (R02024, EC 1.17.4.1). Catalysed by ribonucleoside-diphosphate reductase alpha chain: AC731_000450, AC731_009725; ribonucleoside-diphosphate reductase beta chain: AC731_009730.
6. dCDP <=> dCTP. ATP + dCDP <=> ADP + dCTP (R02326, EC 2.7.4.6). Catalysed by nucleoside-diphosphate kinase: AC731_018805.
7. New starting compound: UDP => dUDP. Reaction R02018 (AC731_000450, AC731_009725, AC731_009730), as in step 1 of module M00938.
8. dUDP <=> dUTP. Reaction R02331 (AC731_018805), as in step 2 of module M00938.

[De novo pyrimidine biosynthesis, glutamine (+ PRPP) => UMP (module M00051, partly present)]
1. L-Glutamine => Carbamoyl phosphate. 2 ATP + L-Glutamine + HCO3- + H2O <=> 2 ADP + Orthophosphate + L-Glutamate + Carbamoyl phosphate (R00575, EC 6.3.5.5). Catalysed by carbamoyl-phosphate synthase large subunit: carB (AC731_002025); carbamoyl-phosphate synthase small subunit: AC731_002020.
2. Carbamoyl phosphate => N-Carbamoyl-L-aspartate. Carbamoyl phosphate + L-Aspartate <=> Orthophosphate + N-Carbamoyl-L-aspartate (R01397, EC 2.1.3.2). Catalysed by aspartate carbamoyltransferase catalytic subunit: pyrB (AC731_012755).
3. N-Carbamoyl-L-aspartate <=> (S)-Dihydroorotate. (S)-Dihydroorotate + H2O <=> N-Carbamoyl-L-aspartate (R01993, EC 3.5.2.3). Catalysed by dihydroorotase: AC731_012760, AC731_018475.
4. (S)-Dihydroorotate <=> Orotate. (S)-Dihydroorotate + Quinone <=> Orotate + Hydroquinone (R01868, EC 1.3.5.2). Catalysed by dihydroorotate dehydrogenase: AC731_006215.
5. Orotate + 5-Phospho-alpha-D-ribose 1-diphosphate <=> Orotidine 5'-phosphate. Orotidine 5'-phosphate + Diphosphate <=> Orotate + 5-Phospho-alpha-D-ribose 1-diphosphate (R01870, EC 2.4.2.10). Catalysed by orotate phosphoribosyltransferase: pyrE (AC731_016520).
6. Orotidine 5'-phosphate => UMP. Orotidine 5'-phosphate <=> UMP + CO2 (R00965, EC 4.1.1.23). Catalysed by orotidine-5'-phosphate decarboxylase: pyrF (AC731_017505).

[Further reactions]
* 3-Ureidopropionate => beta-Alanine. 3-Ureidopropionate + H2O <=> beta-Alanine + CO2 + Ammonia (R00905, EC 3.5.1.6). Catalysed by beta-ureidopropionase: AC731_014705; beta-ureidopropionase / N-carbamoyl-L-amino-acid hydrolase: AC731_001665.
* (R)-3-Ureidoisobutyrate => (R)-3-Amino-2-methylpropanoate. (R)-3-Ureidoisobutyrate + H2O <=> (R)-3-Amino-2-methylpropanoate + CO2 + Ammonia (R04666, EC 3.5.1.6). Catalysed by beta-ureidopropionase: AC731_014705; beta-ureidopropionase / N-carbamoyl-L-amino-acid hydrolase: AC731_001665.
* Uracil => UMP. UMP + Diphosphate <=> Uracil + 5-Phospho-alpha-D-ribose 1-diphosphate (R00966, EC 2.4.2.9). Catalysed by uracil phosphoribosyltransferase: upp (AC731_016485); pyrimidine operon attenuation protein / uracil phosphoribosyltransferase: AC731_012750, AC731_019010.
* UMP => Uridine. UMP + H2O <=> Uridine + Orthophosphate (R00963, EC 3.1.3.5). Catalysed by 5'-nucleotidase: AC731_005465; 5'/3'-nucleotidase: AC731_000960.
* Uridine <=> Uracil. Uridine + Orthophosphate <=> Uracil + alpha-D-Ribose 1-phosphate (R01876, EC 2.4.2.2). Catalysed by purine/pyrimidine-nucleoside phosphorylase: AC731_003890.
* dUMP => dUDP. ATP + dUMP <=> ADP + dUDP (R02098, EC 2.7.4.9). Catalysed by dTMP kinase: AC731_003810, AC731_005470.
* dUMP => Deoxyuridine. dUMP + H2O <=> Deoxyuridine + Orthophosphate (R02102, EC 3.1.3.5). Catalysed by 5'-nucleotidase: AC731_005465; 5'/3'-nucleotidase: AC731_000960.
* Deoxyuridine <=> Uracil. Deoxyuridine + Orthophosphate <=> Uracil + 2-Deoxy-D-ribose 1-phosphate (R02484, EC 2.4.2.4). Catalysed by thymidine phosphorylase: AC731_012220.
* dTMP => Thymidine. dTMP + H2O <=> Thymidine + Orthophosphate (R01569, EC 3.1.3.5). Catalysed by 5'-nucleotidase: AC731_005465; 5'/3'-nucleotidase: AC731_000960.
* Thymidine <=> Thymine + 2-Deoxy-D-ribose 1-phosphate. Thymidine + Orthophosphate <=> Thymine + 2-Deoxy-D-ribose 1-phosphate (R01570, EC 2.4.2.2, 2.4.2.4). Catalysed by thymidine phosphorylase: AC731_012220; purine/pyrimidine-nucleoside phosphorylase: AC731_003890.
* dTTP => dTMP. dTTP + H2O <=> dTMP + Diphosphate (R11323, EC 3.6.1.-). Catalysed by nucleoside triphosphate pyrophosphatase: AC731_013290.
* UTP => UMP. UTP + H2O <=> UMP + Diphosphate (R00662, EC 3.6.1.-). Catalysed by nucleoside triphosphate pyrophosphatase: AC731_013290; UTP pyrophosphatase: AC731_014625.
* CTP => CMP. CTP + H2O <=> CMP + Diphosphate (R00515, EC 3.6.1.-). Catalysed by nucleoside triphosphate pyrophosphatase: AC731_013290.
* Cytosine <=> Cytidine. Cytidine + Orthophosphate <=> Cytosine + alpha-D-Ribose 1-phosphate (R02296, EC 2.4.2.2). Catalysed by purine/pyrimidine-nucleoside phosphorylase: AC731_003890.
* CMP => Cytidine. CMP + H2O <=> Cytidine + Orthophosphate (R00511, EC 3.1.3.5). Catalysed by 5'-nucleotidase: AC731_005465; 5'/3'-nucleotidase: AC731_000960.
* dCMP => Deoxycytidine. dCMP + H2O <=> Deoxycytidine + Orthophosphate (R01664, EC 3.1.3.5). Catalysed by 5'-nucleotidase: AC731_005465; 5'/3'-nucleotidase: AC731_000960.
* 2'-Deoxy-5-hydroxymethylcytidine-5'-diphosphate => 2'-Deoxy-5-hydroxymethylcytidine-5'-triphosphate. 2'-Deoxy-5-hydroxymethylcytidine-5'-diphosphate + ATP <=> 2'-Deoxy-5-hydroxymethylcytidine-5'-triphosphate + ADP (R00139, EC 2.7.4.6). Catalysed by nucleoside-diphosphate kinase: AC731_018805.
* dCTP => dUTP. dCTP + H2O <=> dUTP + Ammonia (R02325, EC 3.5.4.13). Catalysed by dCTP deaminase: dcd (AC731_010545).
* 3'-UMP => Uridine. 3'-UMP + H2O <=> Uridine + Orthophosphate (R01877, EC 3.1.3.6). Catalysed by 5'/3'-nucleotidase: AC731_000960.
* 3'-CMP => Cytidine. 3'-CMP + H2O <=> Cytidine + Orthophosphate (R02370, EC 3.1.3.6). Catalysed by 5'/3'-nucleotidase: AC731_000960.

[Modules complete in this genome]
* Pyrimidine ribonucleotide biosynthesis, UMP => UDP/UTP,CDP/CTP (M00052)
* Deoxyribonucleotide biosynthesis, ADP/GDP/CDP/UDP => dATP/dGTP/dCTP/dUTP (M00053)
* Pyrimidine deoxyribonucleotide biosynthesis, UDP => dTTP (M00938)
